Fischerella-sp-NIES-3754 (paromita98/RECONSTRUCTION-OF-GENOME-SCALE-METABOLIC-MODEL), a genome-scale metabolic model of an organism or community that the file does not name: subsystems with one or two reactions (part 3 of 5)

PWY-8359
- Sulfite + L-Cysteine -> H+ + H2S + L-Cysteate in the cytosol. L-cysteine hydrogen-sulfide-lyase (adding sulfite; L-cysteate-forming) (EC 4.4.1.10), encoded by NZ_AP017305_1_581681_582973.

PWY-8120
- 2-Oxoglutarate + beta-Alanine <-> L-Glutamate + 3-Oxopropanoate in the cytosol. beta-alanine:2-oxoglutarate aminotransferase (EC 2.6.1.120), encoded by NZ_AP017305_1_2842600_2843820.
- H+ + NADPH + 3-Oxopropanoate -> NADP + Hydracrylic acid in the cytosol. 3-hydroxypropionate:NADP+ oxidoreductase (EC 1.1.1.298), encoded by NZ_AP017305_1_2848378_2849109.

glycine biosynthesis I
- H2O + Glycine + 5-10-Methylenetetrahydrofolate <-> L-Serine + Tetrahydrofolate in the cytosol. 5,10-Methylenetetrahydrofolate:glycine hydroxymethyltransferase (EC 2.1.2.1), encoded by NZ_AP017305_1_3370246_3371526.
- L-Serine + H4MPT -> H2O + Glycine + 5,10-Methylenetetrahydromethanopterin in the cytosol. 5,10-methylenetetrahydromethanopterin:glycine hydroxymethyltransferase (EC 2.1.2.1), encoded by NZ_AP017305_1_3370246_3371526. Closed in the default model.

glycine betaine degradation II (mammalian)
- H2O + Glycine + 5-10-Methylenetetrahydrofolate <-> L-Serine + Tetrahydrofolate in the cytosol. 5,10-Methylenetetrahydrofolate:glycine hydroxymethyltransferase (EC 2.1.2.1), encoded by NZ_AP017305_1_3370246_3371526.
- L-Serine + H4MPT -> H2O + Glycine + 5,10-Methylenetetrahydromethanopterin in the cytosol. 5,10-methylenetetrahydromethanopterin:glycine hydroxymethyltransferase (EC 2.1.2.1), encoded by NZ_AP017305_1_3370246_3371526. Closed in the default model.

L-methionine salvage from L-homocysteine
- Homocysteine + 5-Methyltetrahydrofolate -> L-Methionine + Tetrahydrofolate in the cytosol. 5-Methyltetrahydrofolate:L-homocysteine S-methyltransferase (EC 2.1.1.13), encoded by NZ_AP017305_1_2990956_2994513.
- 5-Methyltetrahydropteroyltri-L-glutamate + Selenohomocysteine <-> Tetrahydropteroyltri-L-glutamate + Selenomethionine in the cytosol. 5-methyltetrahydropteroyltri-L-glutamate:L-selenohomocysteine Se-methyltransferase (EC 2.1.1.13), encoded by NZ_AP017305_1_2990956_2994513.

CDP-4-dehydro-3,6-dideoxy-D-glucose biosynthesis
- Glucose-1-phosphate + CTP <-> PPi + CDP-glucose in the cytosol. CTP:alpha-D-glucose-1-phosphate cytidylyltransferase (EC 2.7.7.33), encoded by NZ_AP017305_1_5299905_5300675.

pyrimidine nucleobases salvage I
- PRPP + Uracil -> PPi + H+ + UMP in the cytosol. UMP:diphosphate phospho-alpha-D-ribosyltransferase (EC 2.4.2.9), encoded by NZ_AP017305_1_5428559_5427933.

anthranilate degradation III (anaerobic)
- ATP + CoA + Anthranilate -> PPi + AMP + Anthranilyl-CoA in the cytosol. Anthranilate:CoA ligase (AMP-forming) (EC 6.2.1.32), no gene assigned.
- ATP + CoA + N-Methylanthranilate -> PPi + AMP + N-Methylanthraniloyl-CoA in the cytosol. N-Methylanthranilate:CoA ligase (AMP-forming) (EC 6.2.1.32), no gene assigned.

anthranilate degradation II (aerobic)
- ATP + CoA + Anthranilate -> PPi + AMP + Anthranilyl-CoA in the cytosol. Anthranilate:CoA ligase (AMP-forming) (EC 6.2.1.32), no gene assigned.
- ATP + CoA + N-Methylanthranilate -> PPi + AMP + N-Methylanthraniloyl-CoA in the cytosol. N-Methylanthranilate:CoA ligase (AMP-forming) (EC 6.2.1.32), no gene assigned.

2-heptyl-3-hydroxy-4(1H)-quinolone biosynthesis
- ATP + CoA + Anthranilate -> PPi + AMP + Anthranilyl-CoA in the cytosol. Anthranilate:CoA ligase (AMP-forming) (EC 6.2.1.32), no gene assigned.
- ATP + CoA + N-Methylanthranilate -> PPi + AMP + N-Methylanthraniloyl-CoA in the cytosol. N-Methylanthranilate:CoA ligase (AMP-forming) (EC 6.2.1.32), no gene assigned.

aurachin RE biosynthesis
- ATP + CoA + Anthranilate -> PPi + AMP + Anthranilyl-CoA in the cytosol. Anthranilate:CoA ligase (AMP-forming) (EC 6.2.1.32), no gene assigned.
- ATP + CoA + N-Methylanthranilate -> PPi + AMP + N-Methylanthraniloyl-CoA in the cytosol. N-Methylanthranilate:CoA ligase (AMP-forming) (EC 6.2.1.32), no gene assigned.

aurachin A, B, C and D biosynthesis
- ATP + CoA + Anthranilate -> PPi + AMP + Anthranilyl-CoA in the cytosol. Anthranilate:CoA ligase (AMP-forming) (EC 6.2.1.32), no gene assigned.
- ATP + CoA + N-Methylanthranilate -> PPi + AMP + N-Methylanthraniloyl-CoA in the cytosol. N-Methylanthranilate:CoA ligase (AMP-forming) (EC 6.2.1.32), no gene assigned.

acridone alkaloid biosynthesis
- NH3 + Chorismate -> H2O + H+ + Pyruvate + Anthranilate in the cytosol. chorismate pyruvate-lyase (amino-accepting; anthranilate-forming) (EC 4.1.3.27), encoded by NZ_AP017305_1_3821251_3820676 and (NZ_AP017305_1_3928610_3927399 or NZ_AP017305_1_4383662_4382220).
- L-Glutamine + Chorismate -> H+ + Pyruvate + L-Glutamate + Anthranilate in the cytosol. Chorismate pyruvate-lyase (amino-accepting) (EC 4.1.3.27), encoded by NZ_AP017305_1_3821251_3820676 and (NZ_AP017305_1_3928610_3927399 or NZ_AP017305_1_4383662_4382220).

glycerol degradation II
- NAD + Glycerol <-> H+ + NADH + Glycerone in the cytosol. glycerol:NAD+ 2-oxidoreductase (EC 1.1.1.6), no gene assigned.
- ATP + Glycerone -> H+ + ADP + Glycerone-phosphate in the cytosol. ATP:glycerone phosphotransferase (EC 2.7.1.29), no gene assigned.

glycerol degradation V
- NAD + Glycerol <-> H+ + NADH + Glycerone in the cytosol. glycerol:NAD+ 2-oxidoreductase (EC 1.1.1.6), no gene assigned.
- Phosphoenolpyruvate + Glycerone -> Pyruvate + Glycerone-phosphate in the cytosol. Phosphoenolpyruvate:glycerone phosphotransferase (EC 2.7.1.121), encoded by NZ_AP017305_1_2585484_2584879 and NZ_AP017305_1_2588675_2587608 and NZ_AP017305_1_5203166_5201625.

traumatin and (Z)-3-hexen-1-yl acetate biosynthesis
- NADP + Glycerol <-> H+ + NADPH + D-Glyceraldehyde in the cytosol. Glycerol:NADP+ oxidoreductase (EC 1.1.1.21, 1.1.1.139), no gene assigned.

ethylene glycol biosynthesis (engineered)
- NADP + Glycerol <-> H+ + NADPH + D-Glyceraldehyde in the cytosol. Glycerol:NADP+ oxidoreductase (EC 1.1.1.21, 1.1.1.139), no gene assigned.

erythritol biosynthesis I
- NADP + Glycerol <-> H+ + NADPH + D-Glyceraldehyde in the cytosol. Glycerol:NADP+ oxidoreductase (EC 1.1.1.21, 1.1.1.139), no gene assigned.

erythritol biosynthesis II
- NADP + Glycerol <-> H+ + NADPH + D-Glyceraldehyde in the cytosol. Glycerol:NADP+ oxidoreductase (EC 1.1.1.21, 1.1.1.139), no gene assigned.

PRPP biosynthesis
- ATP + ribose-5-phosphate -> H+ + AMP + PRPP in the cytosol. ATP:D-ribose-5-phosphate diphosphotransferase (EC 2.7.6.1), encoded by NZ_AP017305_1_4535667_4534678.
- ATP + alpha-D-Ribose 5-phosphate -> H+ + AMP + PRPP in the cytosol. ATP:D-ribose-5-phosphate diphosphotransferase (EC 2.7.6.1), encoded by NZ_AP017305_1_4535667_4534678.

D-galactonate degradation
- 2-Dehydro-3-deoxy-D-galactonate 6-phosphate <-> Pyruvate + Glyceraldehyde3-phosphate in the cytosol. 2-dehydro-3-deoxy-D-galactonate-6-phosphate D-glyceraldehyde-3-phosphate-lyase (pyruvate-forming) (EC 4.1.2.55, 4.1.2.14), no gene assigned.
- D-Galactonate -> H2O + 2-Dehydro-3-deoxy-D-galactonate in the cytosol. D-Galactonate hydro-lyase (EC 4.2.1.140, 4.2.1.6), encoded by NZ_AP017305_1_7935_6247.

L-glucose degradation
- 2-Dehydro-3-deoxy-D-galactonate 6-phosphate <-> Pyruvate + Glyceraldehyde3-phosphate in the cytosol. 2-dehydro-3-deoxy-D-galactonate-6-phosphate D-glyceraldehyde-3-phosphate-lyase (pyruvate-forming) (EC 4.1.2.55, 4.1.2.14), no gene assigned.

lactose and galactose degradation I
- ATP + D-Tagatose 6-phosphate -> H+ + ADP + D-Tagatose 1,6-biphosphate in the cytosol. ATP:D-tagatose-6-phosphate 1-phosphotransferase (EC 2.7.1.11), encoded by NZ_AP017305_1_104814_105872 or NZ_AP017305_1_3705435_3704362.
- D-Tagatose 1,6-biphosphate <-> Glycerone-phosphate + Glyceraldehyde3-phosphate in the cytosol. D-tagatose 1,6-bisphosphate D-glyceraldehyde-3-phosphate-lyase (glycerone-phosphate-forming) (EC 4.1.2.40), no gene assigned.

D-tagatose degradation
- D-Tagatose 1,6-biphosphate <-> Glycerone-phosphate + Glyceraldehyde3-phosphate in the cytosol. D-tagatose 1,6-bisphosphate D-glyceraldehyde-3-phosphate-lyase (glycerone-phosphate-forming) (EC 4.1.2.40), no gene assigned.

pyrimidine ribonucleosides salvage III
- H2O + Uridine <-> Uracil + D-Ribose in the cytosol. Uridine ribohydrolase (EC 3.2.2.3), encoded by NZ_AP017305_1_1846402_1847958 or NZ_AP017305_1_2326602_2328374 or NZ_AP017305_1_4086852_4085074 or NZ_AP017305_1_4193325_4191667 or NZ_AP017305_1_5127929_5129470.
- H2O + Uridine <-> Uracil + beta-D-Ribofuranose in the cytosol. Uridine ribohydrolase (EC 3.2.2.3), encoded by NZ_AP017305_1_1846402_1847958 or NZ_AP017305_1_2326602_2328374 or NZ_AP017305_1_4086852_4085074 or NZ_AP017305_1_4193325_4191667 or NZ_AP017305_1_5127929_5129470.

nitric oxide biosynthesis II (mammals)
- ATP + L-Aspartate + Citrulline -> PPi + 2 H+ + AMP + L-Argininosuccinate in the cytosol. L-Citrulline:L-aspartate ligase (AMP-forming) (EC 6.3.4.5), encoded by NZ_AP017305_1_3363133_3364329.
- L-Argininosuccinate <-> Fumarate + L-Arginine in the cytosol. 2-(Nomega-L-arginino)succinate arginine-lyase (fumarate-forming) (EC 4.3.2.1), encoded by NZ_AP017305_1_173766_172399.

canavanine biosynthesis
- ATP + L-Aspartate + Citrulline -> PPi + 2 H+ + AMP + L-Argininosuccinate in the cytosol. L-Citrulline:L-aspartate ligase (AMP-forming) (EC 6.3.4.5), encoded by NZ_AP017305_1_3363133_3364329.
- L-Argininosuccinate <-> Fumarate + L-Arginine in the cytosol. 2-(Nomega-L-arginino)succinate arginine-lyase (fumarate-forming) (EC 4.3.2.1), encoded by NZ_AP017305_1_173766_172399.

histamine biosynthesis
- H+ + L-Histidine -> CO2 + Histamine in the cytosol. L-histidine carboxy-lyase (histamine-forming) (EC 4.1.1.22), encoded by NZ_AP017305_1_5117531_5116518.

cannabinoid biosynthesis
- ATP + CoA + Butyrate -> PPi + H+ + AMP + Butyryl-CoA in the cytosol. Butanoate:CoA ligase (AMP-forming) (EC 6.2.1.3), no gene assigned.

AC-BUT-COATRANS
- Acetate + Butyryl-CoA <-> Acetyl-CoA + Butyrate in the cytosol. Butanoyl-CoA:acetate CoA-transferase (EC 2.8.3.1, 2.8.3.8), encoded by NZ_AP017305_1_3022753_3021707.

aldoxime degradation
- H2O + Nicotinamide -> NH3 + Niacin in the cytosol. Nicotinamide amidohydrolase (EC 3.5.1.19), encoded by NZ_AP017305_1_804964_806412.

4-hydroxybenzoate biosynthesis IV (plants)
- H2O + NAD + p-Hydroxybenzaldehyde <-> 2 H+ + NADH + 4-Hydroxybenzoate in the cytosol. 4-hydroxybenzaldehyde:NAD+ oxidoreductase (EC 1.2.1.28), encoded by NZ_AP017305_1_109127_107763 or NZ_AP017305_1_5547762_5546326 or NZ_AP017305_1_5583304_5581871.
- H2O + NAD + 3-Hydroxybenzaldehyde <-> 2 H+ + NADH + 3-Hydroxybenzoate in the cytosol. 3-hydroxybenzaldehyde:NAD+ oxidoreductase (EC 1.2.1.28), encoded by NZ_AP017305_1_109127_107763 or NZ_AP017305_1_5547762_5546326 or NZ_AP017305_1_5583304_5581871.

4-chlorobenzoate degradation
- H2O + 4-Hydroxybenzoyl-CoA -> 2 H+ + CoA + 4-Hydroxybenzoate in the cytosol. 4-Hydroxybenzoyl-CoA hydrolase (EC 3.1.2.23), no gene assigned.
- H+ + O2 + NADPH + 4-Hydroxybenzoate -> H2O + NADP + Protocatechuate in the cytosol. 4-hydroxybenzoate,NADPH:oxygen oxidoreductase (3-hydroxylating) (EC 1.14.13.2), encoded by NZ_AP017305_1_2152035_2153312 or NZ_AP017305_1_4339138_4337834 or NZ_AP017305_1_5324815_5323490 or NZ_AP017305_1_5326276_5324951.

4-methylphenol degradation to protocatechuate
- H+ + O2 + NADPH + 4-Hydroxybenzoate -> H2O + NADP + Protocatechuate in the cytosol. 4-hydroxybenzoate,NADPH:oxygen oxidoreductase (3-hydroxylating) (EC 1.14.13.2), encoded by NZ_AP017305_1_2152035_2153312 or NZ_AP017305_1_4339138_4337834 or NZ_AP017305_1_5324815_5323490 or NZ_AP017305_1_5326276_5324951.

bisphenol A degradation
- H+ + O2 + NADPH + 4-Hydroxybenzoate -> H2O + NADP + Protocatechuate in the cytosol. 4-hydroxybenzoate,NADPH:oxygen oxidoreductase (3-hydroxylating) (EC 1.14.13.2), encoded by NZ_AP017305_1_2152035_2153312 or NZ_AP017305_1_4339138_4337834 or NZ_AP017305_1_5324815_5323490 or NZ_AP017305_1_5326276_5324951.

polybrominated dihydroxylated diphenyl ethers biosynthesis
- Chorismate -> Pyruvate + 4-Hydroxybenzoate in the cytosol. chorismate pyruvate-lyase (4-hydroxybenzoate-forming) (EC 4.1.3.40), encoded by NZ_AP017305_1_5090621_5090223.
- H+ + O2 + NADPH + 4-Hydroxybenzoate -> H2O + NADP + Protocatechuate in the cytosol. 4-hydroxybenzoate,NADPH:oxygen oxidoreductase (3-hydroxylating) (EC 1.14.13.2), encoded by NZ_AP017305_1_2152035_2153312 or NZ_AP017305_1_4339138_4337834 or NZ_AP017305_1_5324815_5323490 or NZ_AP017305_1_5326276_5324951.

spongiadioxin C biosynthesis
- Chorismate -> Pyruvate + 4-Hydroxybenzoate in the cytosol. chorismate pyruvate-lyase (4-hydroxybenzoate-forming) (EC 4.1.3.40), encoded by NZ_AP017305_1_5090621_5090223.
- H+ + O2 + NADPH + 4-Hydroxybenzoate -> H2O + NADP + Protocatechuate in the cytosol. 4-hydroxybenzoate,NADPH:oxygen oxidoreductase (3-hydroxylating) (EC 1.14.13.2), encoded by NZ_AP017305_1_2152035_2153312 or NZ_AP017305_1_4339138_4337834 or NZ_AP017305_1_5324815_5323490 or NZ_AP017305_1_5326276_5324951.

phenol degradation II (anaerobic)
- ATP + CoA + 4-Hydroxybenzoate -> PPi + AMP + 4-Hydroxybenzoyl-CoA in the cytosol. 4-Hydroxybenzoate:CoA ligase (AMP-forming) (EC 6.2.1.27), no gene assigned.

4-hydroxybenzoate biosynthesis II (bacteria)
- Chorismate -> Pyruvate + 4-Hydroxybenzoate in the cytosol. chorismate pyruvate-lyase (4-hydroxybenzoate-forming) (EC 4.1.3.40), encoded by NZ_AP017305_1_5090621_5090223.

ubiquinol-8 biosynthesis (eukaryotic)
- Chorismate -> Pyruvate + 4-Hydroxybenzoate in the cytosol. chorismate pyruvate-lyase (4-hydroxybenzoate-forming) (EC 4.1.3.40), encoded by NZ_AP017305_1_5090621_5090223.

phenolphthiocerol biosynthesis
- Chorismate -> Pyruvate + 4-Hydroxybenzoate in the cytosol. chorismate pyruvate-lyase (4-hydroxybenzoate-forming) (EC 4.1.3.40), encoded by NZ_AP017305_1_5090621_5090223.

p-HBAD biosynthesis
- Chorismate -> Pyruvate + 4-Hydroxybenzoate in the cytosol. chorismate pyruvate-lyase (4-hydroxybenzoate-forming) (EC 4.1.3.40), encoded by NZ_AP017305_1_5090621_5090223.

polybrominated phenols biosynthesis
- Chorismate -> Pyruvate + 4-Hydroxybenzoate in the cytosol. chorismate pyruvate-lyase (4-hydroxybenzoate-forming) (EC 4.1.3.40), encoded by NZ_AP017305_1_5090621_5090223.

D-arabinose degradation I
- H2O + NAD + Glycolaldehyde <-> 2 H+ + NADH + Glycolate in the cytosol. glycolaldehyde:NAD+ oxidoreductase (EC 1.2.1.21), encoded by NZ_AP017305_1_109127_107763 or NZ_AP017305_1_5547849_5546341 or NZ_AP017305_1_5583331_5581883.
- H2O + NAD + L-Lactaldehyde -> 2 H+ + NADH + L-Lactate in the cytosol. (S)-lactaldehyde:NAD+ oxidoreductase (EC 1.2.1.21), encoded by NZ_AP017305_1_109127_107763 or NZ_AP017305_1_5547849_5546341 or NZ_AP017305_1_5583331_5581883.

ethylene glycol degradation
- H2O + NAD + Glycolaldehyde <-> 2 H+ + NADH + Glycolate in the cytosol. glycolaldehyde:NAD+ oxidoreductase (EC 1.2.1.21), encoded by NZ_AP017305_1_109127_107763 or NZ_AP017305_1_5547849_5546341 or NZ_AP017305_1_5583331_5581883.
- H2O + NAD + L-Lactaldehyde -> 2 H+ + NADH + L-Lactate in the cytosol. (S)-lactaldehyde:NAD+ oxidoreductase (EC 1.2.1.21), encoded by NZ_AP017305_1_109127_107763 or NZ_AP017305_1_5547849_5546341 or NZ_AP017305_1_5583331_5581883.

mevalonate degradation
- HMG-CoA -> Acetyl-CoA + Acetoacetate in the cytosol. (S)-3-hydroxy-3-methylglutaryl-CoA acetoacetate-lyase (acetyl-CoA-forming) (EC 4.1.3.4), no gene assigned.
- 3-Hydroxy-3-(4-methylpent-3-en-1-yl)glutaryl-CoA <-> Acetate + 7-Methyl-3-oxo-6-octenoyl-CoA in the cytosol. 3-hydroxy-3-(4-methylpent-3-en-1-yl)glutaryl-CoA acetate-lyase (7-methyl-3-oxooct-6-enoyl-CoA-forming) (EC 4.1.3.4), no gene assigned.

UDP-alpha-D-galacturonate biosynthesis I (from UDP-D-glucuronate)
- UDPglucuronate <-> UDPgalacturonate in the cytosol. UDPglucuronate 4-epimerase (EC 5.1.3.6), no gene assigned.

L-ascorbate biosynthesis V (euglena, D-galacturonate pathway)
- UDPglucuronate <-> UDPgalacturonate in the cytosol. UDPglucuronate 4-epimerase (EC 5.1.3.6), no gene assigned.

L-citrulline degradation
- Carbamoylphosphate + Ornithine -> Phosphate + H+ + Citrulline in the cytosol. Carbamoyl-phosphate:L-ornithine carbamoyltransferase (EC 2.1.3.3), encoded by NZ_AP017305_1_3352967_3353866.

ARGDEGRAD-PWY2
- Carbamoylphosphate + Ornithine -> Phosphate + H+ + Citrulline in the cytosol. Carbamoyl-phosphate:L-ornithine carbamoyltransferase (EC 2.1.3.3), encoded by NZ_AP017305_1_3352967_3353866.

S-methyl-5'-thioadenosine degradation II
- Phosphate + 5-Methylthioadenosine <-> Adenine + methylthioribose-1-phosphate in the cytosol. S-methyl-5'-thioadenosine:phosphate S-methyl-5-thio-alpha-D-ribosyl-transferase (EC 2.4.2.28), no gene assigned.
- Phosphate + 5'-Deoxyadenosine -> Adenine + 5-Deoxyribose-1-phosphate in the cytosol. 5-deoxyadenosine phosphorylase (EC 2.4.2.28), no gene assigned.

benzoate degradation II (aerobic and anaerobic)
- ATP + CoA + Benzoate -> PPi + H+ + AMP + Benzoyl-CoA in the cytosol. Benzoate:CoA ligase (AMP-forming) (EC 6.2.1.25), no gene assigned.

aminopropanol phosphate biosynthesis II
- NAD + L-Threonine -> H+ + NADH + L-2-Amino-acetoacetate in the cytosol. L-Threonine:NAD+ oxidoreductase (EC 1.1.1.103), no gene assigned.

UDP-beta-L-arabinose biosynthesis I (from UDP-alpha-D-xylose)
- UDP-L-arabinose <-> UDP-xylose in the cytosol. UDP-L-arabinose 4-epimerase (EC 5.1.3.5), encoded by NZ_AP017305_1_3971182_3972159.

Rapoport-Luebering glycolytic shunt
- H2O + DPG -> Phosphate + 2 H+ + 3-Phosphoglycerate in the cytosol. 2,3-bisphospho-D-glycerate 2-phosphohydrolase (EC 5.4.2.11, 3.1.3.13), no gene assigned.
- 2-Phospho-D-glycerate <-> 3-Phosphoglycerate in the cytosol. 2-Phospho-D-glycerate 2,3-phosphomutase (EC 5.4.2.12), encoded by NZ_AP017305_1_5186995_5185463.

L-arabinose degradation I
- ATP + D-Ribulose -> H+ + ADP + D-Ribulose5-phosphate in the cytosol. ATP:D-ribulose 5-phosphotransferase (EC 2.7.1.47), encoded by NZ_AP017305_1_4729836_4728601.

D-arabinose degradation II
- ATP + D-Ribulose -> H+ + ADP + D-Ribulose5-phosphate in the cytosol. ATP:D-ribulose 5-phosphotransferase (EC 2.7.1.47), encoded by NZ_AP017305_1_4729836_4728601.

alginate degradation
- ATP + 2-keto-3-deoxygluconate -> H+ + ADP + 2-Keto-3-deoxy-6-phosphogluconate in the cytosol. ATP:2-dehydro-3-deoxy-D-gluconate 6-phosphotransferase (EC 2.7.1.178, 2.7.1.45), no gene assigned.
- ATP + 2-keto-3-deoxygluconate -> H+ + ADP + 2-Dehydro-3-deoxy-D-galactonate 6-phosphate in the cytosol. ATP:2-dehydro-3-deoxy-D-gluconate 6-phosphotransferase (EC 2.7.1.178, 2.7.1.45), no gene assigned.

2-deoxy-D-glucose 6-phosphate degradation
- NAD + 2-keto-3-deoxygluconate <-> H+ + NADH + 2,5-Diketo-3-deoxy-D-gluconate in the cytosol. 2-Dehydro-3-deoxy-D-gluconate:NAD+ 5-oxidoreductase (EC 1.1.1.127), no gene assigned.

D-arabitol degradation
- ATP + D-Lyxulose -> H+ + ADP + D-Xylulose5-phosphate in the cytosol. ATP:D-xylulose 5-phosphotransferase (EC 2.7.1.17), no gene assigned.

xylitol degradation
- NAD + Xylitol <-> H+ + NADH + D-Lyxulose in the cytosol. Xylitol:NAD+ 2-oxidoreductase (D-xylulose-forming) (EC 1.1.1.9), no gene assigned.
- ATP + D-Lyxulose -> H+ + ADP + D-Xylulose5-phosphate in the cytosol. ATP:D-xylulose 5-phosphotransferase (EC 2.7.1.17), no gene assigned.

D-xylose degradation I
- ATP + D-Lyxulose -> H+ + ADP + D-Xylulose5-phosphate in the cytosol. ATP:D-xylulose 5-phosphotransferase (EC 2.7.1.17), no gene assigned.

L-histidine degradation III
- H2O + 5-10-Methenyltetrahydrofolate <-> H+ + 10-Formyltetrahydrofolate in the cytosol. 5,10-Methenyltetrahydrofolate 5-hydrolase(decyclizing) (EC 3.5.4.9), encoded by NZ_AP017305_1_4584906_4584049.

tetrahydrofolate salvage from 5,10-methenyltetrahydrofolate
- H2O + 5-10-Methenyltetrahydrofolate <-> H+ + 10-Formyltetrahydrofolate in the cytosol. 5,10-Methenyltetrahydrofolate 5-hydrolase(decyclizing) (EC 3.5.4.9), encoded by NZ_AP017305_1_4584906_4584049.
- 10-Formyltetrahydrofolate + GAR <-> H+ + Tetrahydrofolate + N-Formyl-GAR in the cytosol. 10-Formyltetrahydrofolate:5'-phosphoribosylglycinamide formyltransferase (EC 2.1.2.2), no gene assigned.

geranyl diphosphate biosynthesis
- Isopentenyldiphosphate + DMAPP <-> PPi + H+ + Geranyldiphosphate in the cytosol. Dimethylallyl-diphosphate:isopentenyl-diphosphate (EC 2.5.1.1), encoded by NZ_AP017305_1_4583864_4582977.

trans, trans-farnesyl diphosphate biosynthesis
- Isopentenyldiphosphate + DMAPP <-> PPi + H+ + Geranyldiphosphate in the cytosol. Dimethylallyl-diphosphate:isopentenyl-diphosphate (EC 2.5.1.1), encoded by NZ_AP017305_1_4583864_4582977.
- Isopentenyldiphosphate + Geranyldiphosphate -> PPi + H+ + Farnesyldiphosphate in the cytosol. Geranyl-diphosphate:isopentenyl-diphosphate geranyltrans-transferase (EC 2.5.1.10), no gene assigned.

(3S)-linalool biosynthesis
- Isopentenyldiphosphate + DMAPP <-> PPi + H+ + Geranyldiphosphate in the cytosol. Dimethylallyl-diphosphate:isopentenyl-diphosphate (EC 2.5.1.1), encoded by NZ_AP017305_1_4583864_4582977.

linalool biosynthesis I
- Isopentenyldiphosphate + DMAPP <-> PPi + H+ + Geranyldiphosphate in the cytosol. Dimethylallyl-diphosphate:isopentenyl-diphosphate (EC 2.5.1.1), encoded by NZ_AP017305_1_4583864_4582977.

ipsdienol biosynthesis
- Isopentenyldiphosphate + DMAPP <-> PPi + H+ + Geranyldiphosphate in the cytosol. Dimethylallyl-diphosphate:isopentenyl-diphosphate (EC 2.5.1.1), encoded by NZ_AP017305_1_4583864_4582977.

viridicatumtoxin biosynthesis
- Isopentenyldiphosphate + DMAPP <-> PPi + H+ + Geranyldiphosphate in the cytosol. Dimethylallyl-diphosphate:isopentenyl-diphosphate (EC 2.5.1.1), encoded by NZ_AP017305_1_4583864_4582977.

(3R)-linalool biosynthesis
- Isopentenyldiphosphate + DMAPP <-> PPi + H+ + Geranyldiphosphate in the cytosol. Dimethylallyl-diphosphate:isopentenyl-diphosphate (EC 2.5.1.1), encoded by NZ_AP017305_1_4583864_4582977.

taurine biosynthesis I
- H+ + L-Cysteate -> CO2 + Taurine in the cytosol. 3-Sulfo-L-alanine carboxy-lyase (taurine-forming) (EC 4.1.1.29), encoded by NZ_AP017305_1_5165569_5164385.

taurine degradation III
- 2-Oxoglutarate + Taurine -> L-Glutamate + Sulfoacetaldehyde in the cytosol. Taurine:2-oxoglutarate aminotransferase (EC 2.6.1.55), no gene assigned.

vitamin B6 degradation
- O2 + Pyridoxol -> H2O2 + Pyridoxal in the cytosol. Pyridoxine:oxygen oxidoreductase (deaminating) (EC 1.4.3.5), encoded by NZ_AP017305_1_3953430_3952798.

bacilysin biosynthesis
- Chorismate -> Prephenate in the cytosol. Chorismate pyruvatemutase (EC 5.4.99.5), no gene assigned.

4-aminobenzoate biosynthesis
- L-Glutamine + Chorismate <-> L-Glutamate + ADC in the cytosol. chorismate:L-glutamine aminotransferase (EC 2.6.1.85, 6.3.5.8), encoded by NZ_AP017305_1_3821251_3820676 and (NZ_AP017305_1_3928619_3927414 or NZ_AP017305_1_4383662_4382220).
- ADC -> H+ + Pyruvate + ABEE in the cytosol. 4-amino-4-deoxychorismate pyruvate-lyase (EC 4.1.3.38), encoded by NZ_AP017305_1_158361_157651.

chloramphenicol biosynthesis
- L-Glutamine + Chorismate <-> L-Glutamate + ADC in the cytosol. chorismate:L-glutamine aminotransferase (EC 2.6.1.85, 6.3.5.8), encoded by NZ_AP017305_1_3821251_3820676 and (NZ_AP017305_1_3928619_3927414 or NZ_AP017305_1_4383662_4382220).

2,3-dihydroxybenzoate biosynthesis
- Chorismate <-> Isochorismate in the cytosol. Chorismate hydroxymutase (EC 5.4.4.2), no gene assigned.

salicylate biosynthesis I
- Chorismate <-> Isochorismate in the cytosol. Chorismate hydroxymutase (EC 5.4.4.2), no gene assigned.

salicylate biosynthesis II
- Chorismate <-> Isochorismate in the cytosol. Chorismate hydroxymutase (EC 5.4.4.2), no gene assigned.

L-carnitine biosynthesis
- H2O + NAD + D-Lactaldehyde -> 2 H+ + NADH + D-Lactate in the cytosol. (R)-Lactaldehyde:NAD+ 2-oxidoreductase (EC 1.2.1.47), encoded by NZ_AP017305_1_5547849_5546341 or NZ_AP017305_1_5583298_5581862.
- H2O + NAD + 4-Trimethylammoniobutanal <-> 2 H+ + NADH + gamma-butyrobetaine in the cytosol. 4-Trimethylammoniobutanal:NAD+ 1-oxidoreductase (EC 1.2.1.3, 1.1.1.70), encoded by NZ_AP017305_1_109127_107763 or NZ_AP017305_1_1502088_1500733 or NZ_AP017305_1_2874649_2876100 or NZ_AP017305_1_5547849_5546341 or NZ_AP017305_1_5583298_5581862.

D-gluconate degradation
- ATP + GLCN -> H+ + ADP + 6-Phospho-D-gluconate in the cytosol. ATP:D-Gluconate 6-phosphotransferase (EC 2.7.1.12), no gene assigned.

L-idonate degradation
- ATP + GLCN -> H+ + ADP + 6-Phospho-D-gluconate in the cytosol. ATP:D-Gluconate 6-phosphotransferase (EC 2.7.1.12), no gene assigned.

3-dehydroquinate biosynthesis I
- H2O + Phosphoenolpyruvate + D-Erythrose4-phosphate -> Phosphate + DAHP in the cytosol. Phosphoenolpyruvate:D-erythrose-4-phosphate C-(1-carboxyvinyl)transferase (phosphate hydrolysing, 2-carboxy-2-oxoethyl-forming) (EC 2.5.1.54, 4.1.2.15), encoded by NZ_AP017305_1_5729308_5730333 or NZ_AP017305_1_5810195_5809422.
- DAHP -> Phosphate + 5-Dehydroquinate in the cytosol. 2-Dehydro-3-deoxy-D-arabino-heptonate 7-phosphate phosphate-lyase (cyclyzing) (EC 4.2.3.4, 4.6.1.3), encoded by NZ_AP017305_1_3415579_3414533.

D-glucuronate degradation I
- NADP + Xylitol <-> H+ + NADPH + L-Lyxulose in the cytosol. Xylitol:NADP+ 4-oxidoreductase (L-xylulose-forming) (EC 1.1.1.10), no gene assigned.

sphingolipid biosynthesis (plants)
- ATP + Sphingoid -> ADP + Sphingosine 1-phosphate in the cytosol. ATP:sphingosine 1-phosphotransferase (EC 2.7.1.91), no gene assigned.
- ATP + Sphinganine -> H+ + ADP + Sphinganine 1-phosphate in the cytosol. ATP:sphinganine 1-phosphotransferase (EC 2.7.1.91), no gene assigned.

thiosulfate disproportionation IV (rhodanese)
- HCN + H2S2O3 -> H+ + Sulfite + Thiocyanate in the cytosol. thiosulfate:cyanide sulfurtranserase (EC 2.8.1.1), no gene assigned.

L-arginine degradation XI
- H2O + 4-Guanidinobutanoate -> Urea + GABA in the cytosol. 4-Guanidinobutanoate amidinohydrolase (EC 3.5.3.7), no gene assigned.

L-arginine degradation XII
- H2O + 4-Guanidinobutanoate -> Urea + GABA in the cytosol. 4-Guanidinobutanoate amidinohydrolase (EC 3.5.3.7), no gene assigned.
- H+ + 2-Oxo-5-guanidinopentanoate -> CO2 + 4-Guanidinobutanal in the cytosol. 2-oxo-5-Guanidinopentanoate carboxy-lyase (EC 4.1.1.75), no gene assigned.

methyl phomopsenoate biosynthesis
- Isopentenyldiphosphate + Geranyldiphosphate -> PPi + H+ + Farnesyldiphosphate in the cytosol. Geranyl-diphosphate:isopentenyl-diphosphate geranyltrans-transferase (EC 2.5.1.10), no gene assigned.
- Farnesyldiphosphate + Isopentenyldiphosphate -> PPi + H+ + Geranylgeranyl diphosphate in the cytosol. trans,trans-Farnesyl-diphosphate:isopentenyl-diphosphate farnesyltranstransferase (EC 2.5.1.29), no gene assigned.

geranylgeranyl diphosphate biosynthesis
- Farnesyldiphosphate + Isopentenyldiphosphate -> PPi + H+ + Geranylgeranyl diphosphate in the cytosol. trans,trans-Farnesyl-diphosphate:isopentenyl-diphosphate farnesyltranstransferase (EC 2.5.1.29), no gene assigned.

fusicoccin A biosynthesis
- Farnesyldiphosphate + Isopentenyldiphosphate -> PPi + H+ + Geranylgeranyl diphosphate in the cytosol. trans,trans-Farnesyl-diphosphate:isopentenyl-diphosphate farnesyltranstransferase (EC 2.5.1.29), no gene assigned.

plaunotol biosynthesis
- Farnesyldiphosphate + Isopentenyldiphosphate -> PPi + H+ + Geranylgeranyl diphosphate in the cytosol. trans,trans-Farnesyl-diphosphate:isopentenyl-diphosphate farnesyltranstransferase (EC 2.5.1.29), no gene assigned.

paspaline biosynthesis
- Farnesyldiphosphate + Isopentenyldiphosphate -> PPi + H+ + Geranylgeranyl diphosphate in the cytosol. trans,trans-Farnesyl-diphosphate:isopentenyl-diphosphate farnesyltranstransferase (EC 2.5.1.29), no gene assigned.

brassicicene C biosynthesis
- Farnesyldiphosphate + Isopentenyldiphosphate -> PPi + H+ + Geranylgeranyl diphosphate in the cytosol. trans,trans-Farnesyl-diphosphate:isopentenyl-diphosphate farnesyltranstransferase (EC 2.5.1.29), no gene assigned.

ophiobolin F biosynthesis
- Farnesyldiphosphate + Isopentenyldiphosphate -> PPi + H+ + Geranylgeranyl diphosphate in the cytosol. trans,trans-Farnesyl-diphosphate:isopentenyl-diphosphate farnesyltranstransferase (EC 2.5.1.29), no gene assigned.

phytyl diphosphate biosynthesis
- 3 H+ + 3 NADPH + Geranylgeranyl diphosphate -> 3 NADP + Phytyl diphosphate in the cytosol. geranylgeranyl reductase (EC 1.3.1.83), encoded by NZ_AP017305_1_773915_772740.

(S)-reticuline biosynthesis II
- 2-Oxoglutarate + L-Dopa <-> L-Glutamate + 3-(3,4-Dihydroxyphenyl)pyruvate in the cytosol. 3,4-Dihydroxy-L-phenylalanine:2-oxoglutarate aminotransferase (EC 2.6.1.49), encoded by NZ_AP017305_1_5583304_5581871.

ferrichrome A biosynthesis
- HMG-CoA <-> H2O + 3-Methylglutaconyl-CoA in the cytosol. (S)-3-Hydroxy-3-methylglutaryl-CoA hydro-lyase (trans-3-methylglutaconyl-CoA-forming) (EC 4.2.1.18), no gene assigned.

base-degraded thiamine salvage
- H2O + Thiamin -> H+ + Toxopyrimidine + 4-Methyl-5--2-hydroxyethyl-thiazole in the cytosol. Thiamin hydrolase (EC 3.5.99.2), no gene assigned.

ferulate degradation
- ATP + CoA + Ferulate -> PPi + H+ + AMP + Feruloyl-CoA in the cytosol. Ferulate:CoA ligase (AMP-forming) (EC 6.2.1.12), no gene assigned.

L-lysine degradation III
- 2-Oxoglutarate + 5-Aminopentanoate <-> L-Glutamate + 5-Oxopentanoate in the cytosol. 5-Aminopentanoate:2-oxoglutarate aminotransferase (EC 2.6.1.48), encoded by NZ_AP017305_1_2373149_2374363 or NZ_AP017305_1_2842600_2843820.
- H2O + NAD + 5-Oxopentanoate <-> 2 H+ + NADH + Glutarate in the cytosol. glutarate-semialdehyde:NAD+ oxidoreductase (EC 1.2.1.20), encoded by NZ_AP017305_1_109127_107763 or NZ_AP017305_1_1818132_1816849 or NZ_AP017305_1_2874649_2876100 or NZ_AP017305_1_5547849_5546341 or NZ_AP017305_1_5583331_5581883.

dTDP-D-forosamine biosynthesis
- Glucose-1-phosphate + TTP <-> PPi + dTDPglucose in the cytosol. dTTP:alpha-D-glucose-1-phosphate thymidylyltransferase (EC 2.7.7.24), encoded by NZ_AP017305_1_1223076_1222219.
- dTDPglucose -> H2O + dTDP-4-oxo-6-deoxy-D-glucose in the cytosol. dTDPglucose 4,6-hydro-lyase (EC 4.2.1.46), encoded by NZ_AP017305_1_3306461_3307489.

dTDP-D-desosamine biosynthesis
- Glucose-1-phosphate + TTP <-> PPi + dTDPglucose in the cytosol. dTTP:alpha-D-glucose-1-phosphate thymidylyltransferase (EC 2.7.7.24), encoded by NZ_AP017305_1_1223076_1222219.
- dTDPglucose -> H2O + dTDP-4-oxo-6-deoxy-D-glucose in the cytosol. dTDPglucose 4,6-hydro-lyase (EC 4.2.1.46), encoded by NZ_AP017305_1_3306461_3307489.

dTDP-3-acetamido-alpha-D-fucose biosynthesis
- Glucose-1-phosphate + TTP <-> PPi + dTDPglucose in the cytosol. dTTP:alpha-D-glucose-1-phosphate thymidylyltransferase (EC 2.7.7.24), encoded by NZ_AP017305_1_1223076_1222219.
- dTDPglucose -> H2O + dTDP-4-oxo-6-deoxy-D-glucose in the cytosol. dTDPglucose 4,6-hydro-lyase (EC 4.2.1.46), encoded by NZ_AP017305_1_3306461_3307489.

dTDP-D-olivose, dTDP-D-oliose and dTDP-D-mycarose biosynthesis
- Glucose-1-phosphate + TTP <-> PPi + dTDPglucose in the cytosol. dTTP:alpha-D-glucose-1-phosphate thymidylyltransferase (EC 2.7.7.24), encoded by NZ_AP017305_1_1223076_1222219.
- dTDPglucose -> H2O + dTDP-4-oxo-6-deoxy-D-glucose in the cytosol. dTDPglucose 4,6-hydro-lyase (EC 4.2.1.46), encoded by NZ_AP017305_1_3306461_3307489.

dTDP-L-olivose biosynthesis
- Glucose-1-phosphate + TTP <-> PPi + dTDPglucose in the cytosol. dTTP:alpha-D-glucose-1-phosphate thymidylyltransferase (EC 2.7.7.24), encoded by NZ_AP017305_1_1223076_1222219.
- dTDPglucose -> H2O + dTDP-4-oxo-6-deoxy-D-glucose in the cytosol. dTDPglucose 4,6-hydro-lyase (EC 4.2.1.46), encoded by NZ_AP017305_1_3306461_3307489.